alpha_day_RS_DM (Subasree514/Flux_Simulations): photosynthesis light reactions
Organism: an organism or community that the file does not name
3 reactions.

1. PSII-RXN:NIL, EC 1.10.3.-
   2 PLASTOQUINONE [plastid] + 4 H+ [plastid] + 4 Photon [plastid] + 2 H2O [plastid] → OXYGEN-MOLECULE [plastid] + 2 PLASTOQUINOL_1 [plastid] + 4 H+ [thylakoid]

2. 1.18.1.2-RXN:Ferredoxin--NADP(+) reductase
   NADP + H+ + 2 Reduced_ferredoxins ⇌ NADPH + 2 Oxidized_ferredoxins  (plastid)

3. RXN490-3650:NIL, EC 1.97.1.-
   Oxidized_ferredoxins + Photon + Plastocyanin_Reduced → Oxidized_Plastocyanins + Reduced_ferredoxins  (plastid)